1777880.0 (lanl/friendlyNets): Pentose and glucuronate interconversions
Organism: Streptococcus sp. DD12
4 reactions and 4 genes.
The model file names no subsystems; reactions are grouped by the subsystem or pathway that their identifiers have in BiGG, VMH, KEGG or MetaCyc, so a group may be only a fragment of its pathway.

1. L-ribulose-5-phosphate 4-epimerase, EC 5.1.3.4
   L-ribulose-5-phosphate <=> D-Xylulose5-phosphate  (cytosol)
   Genes: WP_066916571.1

2. UTP:alpha-D-glucose-1-phosphate uridylyltransferase, EC 2.7.7.9
   UTP + Glucose-1-phosphate => PPi + UDP-glucose  (cytosol)
   Genes: WP_156471466.1

3. 3-dehydro-L-gulonate-6-phosphate carboxy-lyase, EC 4.1.1.85
   3-keto-L-gulonate-6-phosphate + H+ => L-Xylulose 5-phosphate + CO2  (cytosol)
   Genes: WP_066916567.1

4. L-ribulose-5-phosphate 3-epimerase, EC 5.-.-.-, 5.1.3.1, 5.1.3.22
   L-ribulose-5-phosphate <=> L-Xylulose 5-phosphate  (cytosol)
   Genes: WP_066916569.1